# Thiamine metabolism - Flavobacteriaceae bacterium 3519-10
KEGG pathway fba00730
Organism: Flavobacteriaceae bacterium 3519-10 (Prokaryotes > Bacteria > Bacteroidota > unclassified Flavobacteriaceae)
The steps and any description are KEGG's general ones. This genome's genes are matched to them by orthology.
Class: Metabolism > Metabolism of cofactors and vitamins

[Reactions]
  Thiamin monophosphate => Thiamin diphosphate. ATP + Thiamin monophosphate <=> ADP + Thiamin diphosphate (R00617, EC 2.7.4.16). Catalysed by thiamine-monophosphate kinase: FIC_02443.
  Thiamin monophosphate => Thiamine. Thiamin monophosphate + H2O <=> Thiamine + Orthophosphate (R02135, EC 3.1.3.100). Catalysed by ribosome biogenesis GTPase / thiamine phosphate phosphatase: FIC_01360.
  Thiamine => Thiamin diphosphate. ATP + Thiamine <=> AMP + Thiamin diphosphate (R00619, EC 2.7.6.2). Catalysed by thiamine pyrophosphokinase: FIC_02266.
  Thiamin diphosphate => Thiamin monophosphate. Thiamin diphosphate + H2O <=> Thiamin monophosphate + Orthophosphate (R00615, EC 3.6.1.-). Catalysed by ribosome biogenesis GTPase / thiamine phosphate phosphatase: FIC_01360.
  Thiamin diphosphate => Thiamin triphosphate. Thiamin diphosphate + ADP <=> Thiamin triphosphate + AMP (R11319, EC 2.7.4.3). Catalysed by adenylate kinase: FIC_00745.
  [Enzyme]-cysteine + L-Cysteine => [Enzyme]-S-sulfanylcysteine. [Enzyme]-cysteine + L-Cysteine <=> [Enzyme]-S-sulfanylcysteine + L-Alanine (R07460, EC 2.8.1.7). Catalysed by cysteine desulfurase: FIC_00763.
